One subsystem of EMBL GEMs Citrobacter freundii CFNIH1, a genome-scale metabolic model of Citrobacter freundii CFNIH1: 15 reactions and 23 genes.
The model file names no subsystems; reactions are grouped by the subsystem or pathway that their identifiers have in BiGG, VMH, KEGG or MetaCyc, so a group may be only a fragment of its pathway.

1. Aspartate kinase, EC 2.7.2.4
   L-Aspartate + ATP <=> 4-Phospho-L-aspartate + ADP  (cytosol)
   Genes: WP_038636036.1 or WP_038636225.1 or WP_038637044.1 or WP_038641166.1

2. Aspartate-semialdehyde dehydrogenase, EC 1.2.1.11
   L-Aspartate 4-semialdehyde + Nicotinamide adenine dinucleotide phosphate + Phosphate <=> 4-Phospho-L-aspartate + H+ + Nicotinamide adenine dinucleotide phosphate - reduced  (cytosol)
   Genes: WP_038634937.1 or WP_038642349.1

3. L-allo-threonine dehydrogenase, EC 1.1.1.381
   L-Allo-threonine + Nicotinamide adenine dinucleotide phosphate <=> L-2-Amino-3-oxobutanoate + H+ + Nicotinamide adenine dinucleotide phosphate - reduced  (cytosol)
   Genes: WP_038640530.1

4. Homoserine dehydrogenase (NADPH), EC 1.1.1.3
   L-Homoserine + Nicotinamide adenine dinucleotide phosphate <=> L-Aspartate 4-semialdehyde + H+ + Nicotinamide adenine dinucleotide phosphate - reduced  (cytosol)
   Genes: WP_038636036.1 or WP_038637044.1

5. Dihydrodipicolinate synthase
   L-Aspartate 4-semialdehyde + Pyruvate => 2,3-Dihydrodipicolinate + H+ + 2 H2O  (cytosol)
   Genes: WP_006683510.1 or WP_038635641.1 or WP_038635948.1

6. Dihydrodipicolinate reductase (NADPH), EC 1.3.1.26
   2,3-Dihydrodipicolinate + H+ + Nicotinamide adenine dinucleotide phosphate - reduced => Nicotinamide adenine dinucleotide phosphate + 2,3,4,5-Tetrahydrodipicolinate  (cytosol)
   Genes: WP_038637087.1

7. Tetrahydrodipicolinate succinylase, EC 2.3.1.117
   H2O + Succinyl-CoA + 2,3,4,5-Tetrahydrodipicolinate => Coenzyme A + N-Succinyl-2-L-amino-6-oxoheptanedioate  (cytosol)
   Genes: WP_006686779.1

8. Succinyldiaminopimelate transaminase, EC 2.6.1.17
   2-Oxoglutarate + N-Succinyl-LL-2,6-diaminoheptanedioate <=> L-Glutamate + N-Succinyl-2-L-amino-6-oxoheptanedioate  (cytosol)
   Genes: WP_038634808.1 or WP_038640138.1 or WP_038642487.1

9. Homoserine kinase, EC 2.7.1.39
   ATP + L-Homoserine => ADP + H+ + O-Phospho-L-homoserine  (cytosol)
   Genes: WP_038637046.1

10. Threonine synthase, EC 4.2.3.1
   H2O + O-Phospho-L-homoserine => Phosphate + L-Threonine  (cytosol)
   Genes: WP_038637048.1

11. Phospho-L-threonine phosphatase (periplasmic), EC 3.1.3
   H2O + L-Threonine O-3-phosphate => Phosphate + L-Threonine  (periplasm)
   Genes: WP_038636269.1

12. Succinyl-diaminopimelate desuccinylase, EC 3.5.1.18
   H2O + N-Succinyl-LL-2,6-diaminoheptanedioate => LL-2,6-Diaminoheptanedioate + Succinate  (cytosol)
   Genes: WP_038632852.1 or WP_038642554.1

13. Diaminopimelate epimerase, EC 5.1.1.7
   LL-2,6-Diaminoheptanedioate <=> Meso-2,6-Diaminoheptanedioate  (cytosol)
   Genes: WP_038634512.1

14. Diaminopimelate decarboxylase, EC 4.1.1.20
   Meso-2,6-Diaminoheptanedioate + H+ => CO2 + L-Lysine  (cytosol)
   Genes: WP_038633349.1

15. Lysine decarboxylase, EC 4.1.1.18
   H+ + L-Lysine => 1,5-Diaminopentane + CO2  (cytosol)
   Genes: WP_038637430.1

Subsystem: Threonine and Lysine Metabolism